tetrahydrofolate biosynthesis II in an organism or community that the file does not name
Subsystem of F_prausnitzii_A2165 (cumbof/muODE), a genome-scale metabolic model of an organism or community that the file does not name. It holds 4 reactions and 1 gene.

reaction | equation | compartment | EC | gene rule | PMID
10-Formyltetrahydrofolate:L-glutamate ligase (ADP-forming) | ATP + L-Glutamate + 10-Formyltetrahydrofolate => Phosphate + H+ + ADP + 10-Formyl-THF-L-glutamate | cytosol | 6.3.2.12 | CP022479_1_2120 | -
2-amino-4-hydroxy-6-hydroxymethyl-7,8-dihydropteridine:4-aminobenzoate 2-amino-4-hydroxydihydropteridine-6-methenyltransferase | ABEE + 6-hydroxymethyl dihydropterin => H2O + Dihydropteroate | cytosol | 2.5.1.15 | - | -
7,8-dihydropteroate:L-glutamate ligase (ADP-forming) | ATP + L-Glutamate + Dihydropteroate => Phosphate + H+ + ADP + Dihydrofolate | cytosol | 6.3.2.12 | CP022479_1_2120 | -
2-amino-4-hydroxy-6-hydroxymethyl-7,8-dihydropteridine-diphosphate:4-aminobenzoate 2-amino-4-hydroxydihydropteridine-6-methenyltransferase | ABEE + 2-Amino-4-hydroxy-6-hydroxymethyl-7-8-dihydropteridinediphosphate => PPi + H+ + Dihydropteroate | cytosol | 2.5.1.15 | - | -